Cardiolipin Biosynthesis CL(14:0/16:1(9Z)/20:0/20:4(8Z,11Z,14Z,17Z)) (SMP0096674, PW097697)

Organism: Drosophila melanogaster
Category: Metabolic

Summary:
Cardiolipin (CL) is an important component of the inner mitochondrial membrane where it constitutes about 20% of the total lipid composition. It is essential for the optimal function of numerous enzymes that are involved in mitochondrial energy metabolism (Wikipedia). Cardiolipin biosynthesis occurs mainly in the mitochondria, but there also exists an alternative synthesis route for CDP-diacylglycerol that takes place in the endoplasmic reticulum. This second route may supplement this pathway. All membrane-localized enzymes are coloured dark green in the image. First, dihydroxyacetone phosphate (or glycerone phosphate) from glycolysis is used by the cytosolic enzyme glycerol-3-phosphate dehydrogenase [NAD(+)] to synthesize sn-glycerol 3-phosphate. Second, the mitochondrial outer membrane enzyme glycerol-3-phosphate acyltransferase esterifies an acyl-group to the sn-1 position of sn-glycerol 3-phosphate to form 1-acyl-sn-glycerol 3-phosphate (lysophosphatidic acid or LPA). Third, the enzyme 1-acyl-sn-glycerol-3-phosphate acyltransferase converts LPA into phosphatidic acid (PA or 1,2-diacyl-sn-glycerol 3-phosphate) by esterifying an acyl-group to the sn-2 position of the glycerol backbone. PA is then transferred to the inner mitochondrial membrane to continue cardiolipin synthesis. Fourth, magnesium-dependent phosphatidate cytidylyltransferase catalyzes the conversion of PA into CDP-diacylglycerol. Fifth, CDP-diacylglycerol--glycerol-3-phosphate 3-phosphatidyltransferase synthesizes phosphatidylglycerophosphate (PGP). Sixth, phosphatidylglycerophosphatase and protein-tyrosine phosphatase dephosphorylates PGP to form phosphatidylglycerol (PG). Last, cardiolipin synthase catalyzes the synthesis of cardiolipin by transferring a phosphatidyl group from a second CDP-diacylglycerol to PG. It requires a divalent metal cation cofactor.

Steps:
1. NADH + Dihydroxyacetone phosphate + Hydrogen Ion => NAD + Glycerol 3-phosphate; catalyst: Glycerol-3-phosphate dehydrogenase [NAD(+)], cytoplasmic (Gpdh)
2. Tetradecanoyl-CoA + Glycerol 3-phosphate => Coenzyme A + LPA(14:0/0:0); catalyst: BcDNA.GH07066 (mino)
3. LPA(14:0/0:0) + Palmitoleyl-CoA => Coenzyme A + PA(14:0/16:1(9Z)); catalyst: 1-acyl-sn-glycerol-3-phosphate acyltransferase (Agpat1)
4. Transport: PA(14:0/16:1(9Z)) [Mitochondrial Outer Membrane] => PA(14:0/16:1(9Z)) [Mitochondrial Inner Membrane]
5. Cytidine triphosphate + PA(14:0/16:1(9Z)) => CDP-DG(14:0/16:1(9Z)) + Pyrophosphate; catalyst: Phosphatidate cytidylyltransferase (CdsA-RA); EC 2.7.7.41
6. CDP-DG(14:0/16:1(9Z)) + Glycerol 3-phosphate => Cytidine monophosphate + PGP(14:0/16:1(9Z)); catalyst: CDP-diacylglycerol--glycerol-3-phosphate 3-phosphatidyltransferase (PL D); EC 2.7.8.5
7. Water + PGP(14:0/16:1(9Z)) => PG(14:0/16:1(9Z)) + Phosphate; catalyst: Phosphatidylglycerophosphatase and protein-tyrosine phosphatase 1 (PTPMT1)
8. PG(14:0/16:1(9Z)) + CDP-DG(20:0/20:4(8Z,11Z,14Z,17Z)) => Cytidine monophosphate + CL(14:0/16:1(9Z)/20:0/20:4(8Z,11Z,14Z,17Z)); catalyst: Probable cardiolipin synthase (CMP-forming) (CLS)

Linked pathways:
Glycolysis via Dihydroxyacetone phosphate

Proteins:
Phosphatidate cytidylyltransferase (CdsA-RA, B6IDT4); BcDNA.GH07066 (mino, Q9Y137); 1-acyl-sn-glycerol-3-phosphate acyltransferase (Agpat1, Q9VYJ4); Glycerol-3-phosphate dehydrogenase [NAD(+)], cytoplasmic (Gpdh, Q9VML0); CDP-diacylglycerol--glycerol-3-phosphate 3-phosphatidyltransferase (PL D, Q9VE36); Phosphatidylglycerophosphatase and protein-tyrosine phosphatase 1 (PTPMT1, Q9VCI6); Probable cardiolipin synthase (CMP-forming) (CLS, Q9VBN4)

Metabolites:
CDP-DG(14:0/16:1(9Z)); CDP-DG(20:0/20:4(8Z,11Z,14Z,17Z)); CL(14:0/16:1(9Z)/20:0/20:4(8Z,11Z,14Z,17Z)); Coenzyme A; Cytidine monophosphate; Cytidine triphosphate; Dihydroxyacetone phosphate; Glycerol 3-phosphate; Hydrogen Ion; LPA(14:0/0:0); NAD; NADH; PA(14:0/16:1(9Z)); PG(14:0/16:1(9Z)); PGP(14:0/16:1(9Z)); Palmitoleyl-CoA; Phosphate; Pyrophosphate; Tetradecanoyl-CoA; Water